Ponti (uditakankananonononono/mega27-02-virtual-cell): Transport, Inner Membrane
Organism: an organism or community that the file does not name
184 reactions and 54 genes.
The model file names no subsystems; reactions are grouped by the subsystem or pathway that their identifiers have in BiGG, VMH, KEGG or MetaCyc, so a group may be only a fragment of its pathway.

1. 1,2 diacylglycerol transport via flipping (periplasm to cytoplasm, n-C12:0)
   1,2-Diacyl-sn-glycerol (didodecanoyl, n-C12:0) [periplasm] -> 1,2-Diacyl-sn-glycerol (didodecanoyl, n-C12:0) [cytosol]

2. 1,2 diacylglycerol transport via flipping (periplasm to cytoplasm, n-C14:0)
   1,2-Diacyl-sn-glycerol (ditetradecanoyl, n-C14:0) [periplasm] -> 1,2-Diacyl-sn-glycerol (ditetradecanoyl, n-C14:0) [cytosol]

3. 1,2 diacylglycerol transport via flipping (periplasm to cytoplasm, n-C14:1)
   1,2-Diacyl-sn-glycerol (ditetradec-7-enoyl, n-C14:1) [periplasm] -> 1,2-Diacyl-sn-glycerol (ditetradec-7-enoyl, n-C14:1) [cytosol]

4. 1,2 diacylglycerol transport via flipping (periplasm to cytoplasm, n-C16:0)
   1,2-Diacyl-sn-glycerol (dihexadecanoyl, n-C16:0) [periplasm] -> 1,2-Diacyl-sn-glycerol (dihexadecanoyl, n-C16:0) [cytosol]

5. 1,2 diacylglycerol transport via flipping (periplasm to cytoplasm, n-C18:0)
   1,2-Diacyl-sn-glycerol (dioctadecanoyl, n-C18:0) [periplasm] -> 1,2-Diacyl-sn-glycerol (dioctadecanoyl, n-C18:0) [cytosol]

6. 1,2 diacylglycerol transport via flipping (periplasm to cytoplasm, n-C18:1)
   1,2-Diacyl-sn-glycerol (dioctadec-11-enoyl, n-C18:1) [periplasm] -> 1,2-Diacyl-sn-glycerol (dioctadec-11-enoyl, n-C18:1) [cytosol]

7. 1,3-propanediol transporter (facilitated diffusion, periplasm)
   1,3-Propanediol [periplasm] <-> 1,3-Propanediol [cytosol]

8. 2 5 diketo D gluconate transport via proton symport  reversible  periplasm
   2,5-diketo-D-gluconate [periplasm] + H+ [periplasm] -> 2,5-diketo-D-gluconate [cytosol] + H+ [cytosol]

9. 2-Acyl-sn-glycero-3-phosphatidate (n-C16:1) transporter via facilitated diffusion (periplasm)
   2-hexadec-9-enoyl-sn-glycerol 3-phosphate [periplasm] -> 2-hexadec-9-enoyl-sn-glycerol 3-phosphate [cytosol]

10. 2-Acyl-sn-glycero-3-phosphoethanolamine (n-C12:0) transporter via facilitated diffusion (periplasm)
   2-Acyl-sn-glycero-3-phosphoethanolamine (n-C12:0) [periplasm] -> 2-Acyl-sn-glycero-3-phosphoethanolamine (n-C12:0) [cytosol]

11. 2-Acyl-sn-glycero-3-phosphoethanolamine (n-C14:0) transporter via facilitated diffusion (periplasm)
   2-Acyl-sn-glycero-3-phosphoethanolamine (n-C14:0) [periplasm] -> 2-Acyl-sn-glycero-3-phosphoethanolamine (n-C14:0) [cytosol]

12. 2-Acyl-sn-glycero-3-phosphoethanolamine (n-C14:1) transporter via facilitated diffusion (periplasm)
   2-Acyl-sn-glycero-3-phosphoethanolamine (n-C14:1) [periplasm] -> 2-Acyl-sn-glycero-3-phosphoethanolamine (n-C14:1) [cytosol]

13. 2-Acyl-sn-glycero-3-phosphoethanolamine (n-C16:0) transporter via facilitated diffusion (periplasm)
   2-Acyl-sn-glycero-3-phosphoethanolamine (n-C16:0) [periplasm] -> 2-Acyl-sn-glycero-3-phosphoethanolamine (n-C16:0) [cytosol]

14. 2-Acyl-sn-glycero-3-phosphoethanolamine (n-C16:1) transporter via facilitated diffusion (periplasm)
   2-Acyl-sn-glycero-3-phosphoethanolamine (n-C16:1) [periplasm] -> 2-Acyl-sn-glycero-3-phosphoethanolamine (n-C16:1) [cytosol]

15. 2-Acyl-sn-glycero-3-phosphoethanolamine (n-C18:0) transporter via facilitated diffusion (periplasm)
   2-Acyl-sn-glycero-3-phosphoethanolamine (n-C18:0) [periplasm] -> 2-Acyl-sn-glycero-3-phosphoethanolamine (n-C18:0) [cytosol]

16. 2-Acyl-sn-glycero-3-phosphoethanolamine (n-C18:1) transporter via facilitated diffusion (periplasm)
   2-Acyl-sn-glycero-3-phosphoethanolamine (n-C18:1) [periplasm] -> 2-Acyl-sn-glycero-3-phosphoethanolamine (n-C18:1) [cytosol]

17. 2-Acyl-sn-glycero-3-phosphoglycerol (n-C12:0) transporter via facilitated diffusion (periplasm)
   2-Acyl-sn-glycero-3-phosphoglycerol (n-C12:0) [periplasm] -> 2-Acyl-sn-glycero-3-phosphoglycerol (n-C12:0) [cytosol]

18. 2-Acyl-sn-glycero-3-phosphoglycerol (n-C14:1) transporter via facilitated diffusion (periplasm)
   2-Acyl-sn-glycero-3-phosphoglycerol (n-C14:1) [periplasm] -> 2-Acyl-sn-glycero-3-phosphoglycerol (n-C14:1) [cytosol]

19. 2-Acyl-sn-glycero-3-phosphoglycerol (n-C16:1) transporter via facilitated diffusion (periplasm)
   2-Acyl-sn-glycero-3-phosphoglycerol (n-C16:1) [periplasm] -> 2-Acyl-sn-glycero-3-phosphoglycerol (n-C16:1) [cytosol]

20. 2-Acyl-sn-glycero-3-phosphoglycerol (n-C18:1) transporter via facilitated diffusion (periplasm)
   2-Acyl-sn-glycero-3-phosphoglycerol (n-C18:1) [periplasm] -> 2-Acyl-sn-glycero-3-phosphoglycerol (n-C18:1) [cytosol]

21. 2-oxobutanoate transport out via proton symport (periplasm)
   2-Oxobutanoate [periplasm] + H+ [periplasm] -> 2-Oxobutanoate [cytosol] + H+ [cytosol]

22. H+/Isovalerate symport (periplasm)
   3-Methylbutanoic acid [periplasm] + H+ [periplasm] -> 3-Methylbutanoic acid [cytosol] + H+ [cytosol]
   Genes: CA264_00080

23. Na+/Isovalerate symport (periplasm)
   3-Methylbutanoic acid [periplasm] + Sodium [periplasm] -> 3-Methylbutanoic acid [cytosol] + Sodium [cytosol]
   Genes: CA264_00080

24. 3,4DHBZ1t LPAREN pp RPAREN
   3,4-Dihydroxybenzoate [periplasm] + H+ [periplasm] -> 3,4-Dihydroxybenzoate [cytosol] + H+ [cytosol]

25. 4-hydroxybenzoate transport out via antiporter
   4-Hydroxybenzoate [cytosol] + H+ [periplasm] -> 4-Hydroxybenzoate [periplasm] + H+ [cytosol]
   Genes: CA264_07175

26. O-Acetyl-L-serine export via facilitated transport
   O-Acetyl-L-serine [cytosol] -> O-Acetyl-L-serine [periplasm]
   Genes: CA264_17855

27. Acetate reversible transport via proton symport (periplasm)
   Acetate [periplasm] + H+ [periplasm] -> Acetate [cytosol] + H+ [cytosol]
   Genes: CA264_00080

28. Na+/Acetate symport (periplasm)
   Acetate [periplasm] + Sodium [periplasm] -> Acetate [cytosol] + Sodium [cytosol]
   Genes: CA264_00080

29. Adenine transport via proton symport (reversible) (periplasm)
   Adenine [periplasm] + H+ [periplasm] -> Adenine [cytosol] + H+ [cytosol]
   Genes: CA264_08610

30. D-alanyl-D-alanine (DalaDala) transport via ABC system (periplasm)
   D-Alanyl-D-alanine [periplasm] + ATP [cytosol] + H2O [cytosol] -> ADP [cytosol] + D-Alanyl-D-alanine [cytosol] + H+ [cytosol] + Phosphate [cytosol]
   Genes: CA264_04295 or (CA264_04290 and CA264_04300) or (CA264_04290 and CA264_04295 and CA264_04300)

31. Ampicilin transport  periplasm
   Ampicillin [periplasm] -> Ampicillin [cytosol]

32. Arginine/agmatine antiport (periplasm)
   Agmatine [cytosol] + L-Arginine [periplasm] <-> Agmatine [periplasm] + L-Arginine [cytosol]

33. Arsenite transporter via sodium antiport (periplasm)
   Arsenite [cytosol] + Sodium [periplasm] -> Arsenite [periplasm] + Sodium [cytosol]
   Genes: CA264_07320

34. L-aspartate transport via ABC system (periplasm), EC 3.6.3.21
   L-Aspartate [periplasm] + ATP [cytosol] + H2O [cytosol] -> ADP [cytosol] + L-Aspartate [cytosol] + H+ [cytosol] + Phosphate [cytosol]
   Genes: CA264_08005

35. L-aspartate transport in via proton symport (periplasm)
   L-Aspartate [periplasm] + H+ [periplasm] -> L-Aspartate [cytosol] + H+ [cytosol]
   Genes: CA264_01055

36. Butanol transport via proton symport (periplasm)
   Butanol [periplasm] + H+ [periplasm] -> Butanol [cytosol] + H+ [cytosol]

37. Butanesulfonate transport via ABC system (periplasm)
   ATP [cytosol] + Butanesulfonate [periplasm] + H2O [cytosol] -> ADP [cytosol] + Butanesulfonate [cytosol] + H+ [cytosol] + Phosphate [cytosol]
   Genes: CA264_08505

38. Butyrate transport via proton symport, reversible (periplasm)
   Butyrate (n-C4:0) [periplasm] + H+ [periplasm] -> Butyrate (n-C4:0) [cytosol] + H+ [cytosol]
   Genes: CA264_00080

39. Butyrate transport via sodium symport (periplasm)
   Butyrate (n-C4:0) [periplasm] + Sodium [periplasm] -> Butyrate (n-C4:0) [cytosol] + Sodium [cytosol]
   Genes: CA264_00080

40. Benzyl alcohol transport in via proton symport (periplasm)
   Benzyl alcohol [periplasm] + H+ [periplasm] -> Benzyl alcohol [cytosol] + H+ [cytosol]

41. Benzaldehyde transport in via proton symport (periplasm)
   Benzaldehyde [periplasm] + H+ [periplasm] -> Benzaldehyde [cytosol] + H+ [cytosol]

42. Benzoate transport in via proton symport  2H
   Benzoate [periplasm] + 2 H+ [periplasm] -> Benzoate [cytosol] + 2 H+ [cytosol]

43. Catechol transport via diffusion   periplasm
   Catechol [periplasm] <-> Catechol [cytosol]

44. L-Cysteinylglycine (Cys-Gly) transport via ABC system (periplasm)
   ATP [cytosol] + Cys Gly [periplasm] + H2O [cytosol] -> ADP [cytosol] + Cys Gly [cytosol] + H+ [cytosol] + Phosphate [cytosol]
   Genes: CA264_04295

45. Chloramphenicol transport via diffusion  periplasm to cytosol
   Chloramphenicol [periplasm] -> Chloramphenicol [cytosol]

46. CO2 transporter via diffusion (periplasm)
   CO2 [periplasm] <-> CO2 [cytosol]
   Genes: none (spontaneous)

47. Conyferyl alcohol transport via diffusion   periplasm
   Coniferol [periplasm] <-> Coniferol [cytosol]

48. L-carnitine transport via ABC system (periplasm)
   ATP [cytosol] + L-Carnitine [periplasm] + H2O [cytosol] -> ADP [cytosol] + L-Carnitine [cytosol] + H+ [cytosol] + Phosphate [cytosol]
   Genes: CA264_08100

49. Crotonobetaine transport via ABC system (periplasm)
   ATP [cytosol] + Crotonobetaine [periplasm] + H2O [cytosol] -> ADP [cytosol] + Crotonobetaine [cytosol] + H+ [cytosol] + Phosphate [cytosol]
   Genes: CA264_08100

50. Cronobetaine outward transport (H+ antiport)
   Crotonobetaine [periplasm] + H+ [periplasm] <-> Crotonobetaine [cytosol] + H+ [cytosol]

51. Copper transport via ABC system (periplasm), EC 3.6.3.4
   ATP [cytosol] + Copper [periplasm] + H2O [cytosol] -> ADP [cytosol] + Copper [cytosol] + H+ [cytosol] + Phosphate [cytosol]
   Genes: CA264_20930 or CA264_21325

52. Cyanate transport via proton symport  periplasm
   Hydrogen cyanide [periplasm] + H+ [periplasm] -> Hydrogen cyanide [cytosol] + H+ [cytosol]

53. L-cysteine export via ABC system (cytoplasm to periplasm), EC 3.6.3.21
   ATP [cytosol] + L-Cysteine [cytosol] + H2O [cytosol] -> ADP [cytosol] + L-Cysteine [periplasm] + H+ [cytosol] + Phosphate [cytosol]
   Genes: CA264_18920

54. L-cysteine export via facilitated transport
   L-Cysteine [cytosol] -> L-Cysteine [periplasm]
   Genes: CA264_17855

55. Co transport via diffusion (periplasm to cytosol)
   Carbon monoxide [periplasm] <-> Carbon monoxide [cytosol]
   Genes: none (spontaneous)

56. D-alanine transport via ABC peptide transporter
   D-Alanine [periplasm] + ATP [cytosol] + H2O [cytosol] -> ADP [cytosol] + D-Alanine [cytosol] + H+ [cytosol] + Phosphate [cytosol]

57. 1-deoxy-d-xyluose transport
   1-deoxy-D-xylulose [periplasm] + H+ [periplasm] -> 1-deoxy-D-xylulose [cytosol] + H+ [cytosol]

58. Ethanesulfonate transport via ABC system (periplasm)
   ATP [cytosol] + Ethanesulfonate [periplasm] + H2O [cytosol] -> ADP [cytosol] + Ethanesulfonate [cytosol] + H+ [cytosol] + Phosphate [cytosol]
   Genes: CA264_08505

59. Ethanol reversible transport via diffusion (periplasm)
   Ethanol [periplasm] <-> Ethanol [cytosol]
   Genes: none (spontaneous)

60. Fatty-acid--CoA ligase (isobutanoate transport via vectoral Co-A coupling)
   ATP [cytosol] + Coenzyme A [cytosol] + H+ [periplasm] + Isobutyrate [periplasm] -> AMP [cytosol] + H+ [cytosol] + Isobutyryl-CoA [cytosol] + Diphosphate [cytosol]

61. Fatty-acid--CoA ligase (pentanoate / valerate transport via vectoral Co-A coupling)
   ATP [cytosol] + Coenzyme A [cytosol] + H+ [periplasm] + Pentanoate [periplasm] -> AMP [cytosol] + H+ [cytosol] + Diphosphate [cytosol] + Pentanoyl-CoA [cytosol]

62. FAD transporter, periplasm
   Flavin adenine dinucleotide oxidized [cytosol] -> Flavin adenine dinucleotide oxidized [periplasm]
   Genes: CA264_21515

63. Ferribactin  ABC system  cytoplasm to periplasm
   ATP [cytosol] + Ferribactin Pputida KT2440 specific [cytosol] + H2O [cytosol] -> ADP [cytosol] + Ferribactin Pputida KT2440 specific [periplasm] + H+ [cytosol] + Phosphate [cytosol]

64. Iron (III) transport via ABC system (GTP) (periplasm)
   Iron (Fe3+) [periplasm] + GTP [cytosol] + H2O [cytosol] -> Iron (Fe3+) [cytosol] + GDP [cytosol] + H+ [cytosol] + Phosphate [cytosol]
   Genes: CA264_15120

65. Enterochelin transport2 via ABC system periplasm
   ATP [cytosol] + Enterochelin [cytosol] + H2O [cytosol] -> ADP [cytosol] + Enterochelin [periplasm] + H+ [cytosol] + Phosphate [cytosol]
   Genes: CA264_18920

66. Enterochelin transport (secretion)
   Enterochelin [cytosol] + H+ [periplasm] -> Enterochelin [periplasm] + H+ [cytosol]
   Genes: CA264_14915

67. Ferulate transport via diffusion   periplasm
   Ferulate [periplasm] <-> Ferulate [cytosol]

68. FMN transporter, periplasm
   FMN C17H19N4O9P [cytosol] -> FMN C17H19N4O9P [periplasm]
   Genes: CA264_21515

69. D-galacturonate transport via proton symport, reversible (periplasm)
   D-Galacturonate [periplasm] + H+ [periplasm] -> D-Galacturonate [cytosol] + H+ [cytosol]
   Genes: CA264_13945

70. D-gluconate transport via proton symport, reversible (periplasm)
   D-Gluconate [periplasm] + H+ [periplasm] -> D-Gluconate [cytosol] + H+ [cytosol]

71. D-glucuronate transport via proton symport, reversible (periplasm)
   D-Glucuronate [periplasm] + H+ [periplasm] -> D-Glucuronate [cytosol] + H+ [cytosol]
   Genes: CA264_13945

72. D-glucose transport in via proton symport (periplasm)
   D-Glucose [periplasm] + H+ [periplasm] -> D-Glucose [cytosol] + H+ [cytosol]

73. L-glutamine transport via ABC system (periplasm), EC 3.6.3.21
   ATP [cytosol] + L-Glutamine [periplasm] + H2O [cytosol] -> ADP [cytosol] + L-Glutamine [cytosol] + H+ [cytosol] + Phosphate [cytosol]
   Genes: CA264_04500

74. L-glutamate transport via ABC system (periplasm), EC 3.6.3.21
   ATP [cytosol] + L-Glutamate [periplasm] + H2O [cytosol] -> ADP [cytosol] + L-Glutamate [cytosol] + H+ [cytosol] + Phosphate [cytosol]
   Genes: CA264_08005

75. L-glutamate transport via proton symport, reversible (periplasm)
   L-Glutamate [periplasm] + H+ [periplasm] -> L-Glutamate [cytosol] + H+ [cytosol]
   Genes: CA264_01055

76. Glycerol-3-phosphate : phosphate antiporter (periplasm)
   Glycerol 3-phosphate [periplasm] + Phosphate [cytosol] -> Glycerol 3-phosphate [cytosol] + Phosphate [periplasm]
   Genes: CA264_11340

77. Glycerol transport via channel (periplasm)
   Glycerol [cytosol] <-> Glycerol [periplasm]
   Genes: none (spontaneous)

78. Guanine transport in via proton symport (periplasm)
   Guanine [periplasm] + H+ [periplasm] -> Guanine [cytosol] + H+ [cytosol]
   Genes: CA264_08610

79. Guanine transport via diffusion (periplasm)
   Guanine [periplasm] <-> Guanine [cytosol]

80. H2O transport via diffusion (periplasm)
   H2O [periplasm] <-> H2O [cytosol]
   Genes: none (spontaneous)

81. Hydrogen transport diffusion (periplasm)
   Hydrogen [periplasm] <-> Hydrogen [cytosol]
   Genes: none (spontaneous)

82. Hypoxanthine transport in via proton symport (periplasm)
   H+ [periplasm] + Hypoxanthine [periplasm] -> H+ [cytosol] + Hypoxanthine [cytosol]
   Genes: CA264_08610

83. Hypoxanthine transport (periplasm)
   Hypoxanthine [periplasm] <-> Hypoxanthine [cytosol]

84. L-isoleucine transport out via proton antiport (periplasm)
   H+ [periplasm] + L-Isoleucine [cytosol] -> H+ [cytosol] + L-Isoleucine [periplasm]

85. Indole transport via proton symport, irreversible (periplasm)
   H+ [periplasm] + Indole [periplasm] -> H+ [cytosol] + Indole [cytosol]
   Genes: CA264_13035 or (CA264_03645 and CA264_03650) or (CA264_03650 and CA264_03655) or (CA264_03645 and CA264_03650 and CA264_08725)

86. Isethionate transport via ABC system (periplasm)
   ATP [cytosol] + H2O [cytosol] + Isethionic acid [periplasm] -> ADP [cytosol] + H+ [cytosol] + Isethionic acid [cytosol] + Phosphate [cytosol]
   Genes: CA264_08505

87. L-cysteate transport via ABC system (periplasm)
   L-Cysteate [periplasm] + ATP [cytosol] + H2O [cytosol] -> L-Cysteate [cytosol] + ADP [cytosol] + H+ [cytosol] + Phosphate [cytosol]

88. L-leucine transport out via proton antiport (periplasm)
   H+ [periplasm] + L-Leucine [cytosol] -> H+ [cytosol] + L-Leucine [periplasm]

89. Maltohexaose transport via ABC system (periplasm)
   ATP [cytosol] + H2O [cytosol] + Maltohexaose [periplasm] -> ADP [cytosol] + H+ [cytosol] + Maltohexaose [cytosol] + Phosphate [cytosol]
   Genes: CA264_04835

90. Maltose transport via ABC system (periplasm), EC 3.6.3.19
   ATP [cytosol] + H2O [cytosol] + Maltose [periplasm] -> ADP [cytosol] + H+ [cytosol] + Maltose [cytosol] + Phosphate [cytosol]
   Genes: CA264_04835

91. Methanol reversible transport via diffusion (periplasm)
   Methanol [periplasm] <-> Methanol [cytosol]
   Genes: none (spontaneous)

92. D-methionine transport via ABC system (periplasm)
   ATP [cytosol] + H2O [cytosol] + D-Methionine [periplasm] -> ADP [cytosol] + H+ [cytosol] + D-Methionine [cytosol] + Phosphate [cytosol]
   Genes: CA264_04395 or CA264_08100

93. Methanesulfonate transport via ABC system (periplasm)
   ATP [cytosol] + H2O [cytosol] + Methanesulfonate [periplasm] -> ADP [cytosol] + H+ [cytosol] + Methanesulfonate [cytosol] + Phosphate [cytosol]
   Genes: CA264_08505

94. Passive diffusion
   M-Xylene [periplasm] <-> M-Xylene [cytosol]

95. Ammonia transport out via proton antiport
   H+ [periplasm] + Ammonium [cytosol] -> H+ [cytosol] + Ammonium [periplasm]
   Genes: CA264_08580

96. Ornithine transport via ABC system (periplasm), EC 3.6.3.21
   ATP [cytosol] + H2O [cytosol] + Ornithine [periplasm] -> ADP [cytosol] + H+ [cytosol] + Ornithine [cytosol] + Phosphate [cytosol]
   Genes: CA264_04395

97. OxalateH antiporter  periplasm
   H+ [periplasm] + Oxalate [cytosol] -> H+ [cytosol] + Oxalate [periplasm]

98. Phosphatidate transport via ABC system (n-C12:0, periplasm)
   ATP [cytosol] + H2O [cytosol] + 1,2-didodecanoyl-sn-glycerol 3-phosphate [cytosol] -> ADP [cytosol] + H+ [cytosol] + 1,2-didodecanoyl-sn-glycerol 3-phosphate [periplasm] + Phosphate [cytosol]
   Genes: CA264_14770 or CA264_17735

99. Phosphatidate transport via ABC system (n-C14:0, periplasm)
   ATP [cytosol] + H2O [cytosol] + 1,2-ditetradecanoyl-sn-glycerol 3-phosphate [cytosol] -> ADP [cytosol] + H+ [cytosol] + 1,2-ditetradecanoyl-sn-glycerol 3-phosphate [periplasm] + Phosphate [cytosol]
   Genes: CA264_14770 or CA264_17735

100. Phosphatidate transport via ABC system (n-C14:1, periplasm)
   ATP [cytosol] + H2O [cytosol] + 1,2-ditetradec-7-enoyl-sn-glycerol 3-phosphate [cytosol] -> ADP [cytosol] + H+ [cytosol] + 1,2-ditetradec-7-enoyl-sn-glycerol 3-phosphate [periplasm] + Phosphate [cytosol]
   Genes: CA264_14770 or CA264_17735

101. Phosphatidate transport via ABC system (n-C16:0, periplasm)
   ATP [cytosol] + H2O [cytosol] + 1,2-dihexadecanoyl-sn-glycerol 3-phosphate [cytosol] -> ADP [cytosol] + H+ [cytosol] + 1,2-dihexadecanoyl-sn-glycerol 3-phosphate [periplasm] + Phosphate [cytosol]
   Genes: CA264_14770 or CA264_17735

102. Phosphatidate transport via ABC system (n-C16:1, periplasm)
   ATP [cytosol] + H2O [cytosol] + 1,2-dihexadec-9-enoyl-sn-glycerol 3-phosphate [cytosol] -> ADP [cytosol] + H+ [cytosol] + 1,2-dihexadec-9-enoyl-sn-glycerol 3-phosphate [periplasm] + Phosphate [cytosol]
   Genes: CA264_14770 or CA264_17735

103. Phosphatidate transport via ABC system (n-C18:0, periplasm)
   ATP [cytosol] + H2O [cytosol] + 1,2-dioctadecanoyl-sn-glycerol 3-phosphate [cytosol] -> ADP [cytosol] + H+ [cytosol] + 1,2-dioctadecanoyl-sn-glycerol 3-phosphate [periplasm] + Phosphate [cytosol]
   Genes: CA264_14770 or CA264_17735

104. Phosphatidate transport via ABC system (n-C18:1, periplasm)
   ATP [cytosol] + H2O [cytosol] + 1,2-dioctadec-11-enoyl-sn-glycerol 3-phosphate [cytosol] -> ADP [cytosol] + H+ [cytosol] + 1,2-dioctadec-11-enoyl-sn-glycerol 3-phosphate [periplasm] + Phosphate [cytosol]
   Genes: CA264_14770 or CA264_17735

105. Phosphatidylethanolamine transport via ABC system (n-C12:0, periplasm)
   ATP [cytosol] + H2O [cytosol] + Phosphatidylethanolamine (didodecanoyl, n-C12:0) [cytosol] -> ADP [cytosol] + H+ [cytosol] + Phosphatidylethanolamine (didodecanoyl, n-C12:0) [periplasm] + Phosphate [cytosol]
   Genes: CA264_14770 or CA264_17735

106. Phosphatidylethanolamine transport via ABC system (n-C14:0, periplasm)
   ATP [cytosol] + H2O [cytosol] + Phosphatidylethanolamine (ditetradecanoyl, n-C14:0) [cytosol] -> ADP [cytosol] + H+ [cytosol] + Phosphatidylethanolamine (ditetradecanoyl, n-C14:0) [periplasm] + Phosphate [cytosol]
   Genes: CA264_14770 or CA264_17735

107. Phosphatidylethanolamine transport via ABC system (n-C14:1, periplasm)
   ATP [cytosol] + H2O [cytosol] + Phosphatidylethanolamine (ditetradec-7-enoyl, n-C14:1) [cytosol] -> ADP [cytosol] + H+ [cytosol] + Phosphatidylethanolamine (ditetradec-7-enoyl, n-C14:1) [periplasm] + Phosphate [cytosol]
   Genes: CA264_14770 or CA264_17735

108. Phosphatidylethanolamine transport via ABC system (n-C16:0, periplasm)
   ATP [cytosol] + H2O [cytosol] + Phosphatidylethanolamine (dihexadecanoyl, n-C16:0) [cytosol] -> ADP [cytosol] + H+ [cytosol] + Phosphatidylethanolamine (dihexadecanoyl, n-C16:0) [periplasm] + Phosphate [cytosol]
   Genes: CA264_14770 or CA264_17735

109. Phosphatidylethanolamine transport via ABC system (n-C16:1, periplasm)
   ATP [cytosol] + H2O [cytosol] + Phosphatidylethanolamine (dihexadec-9enoyl, n-C16:1) [cytosol] -> ADP [cytosol] + H+ [cytosol] + Phosphatidylethanolamine (dihexadec-9enoyl, n-C16:1) [periplasm] + Phosphate [cytosol]
   Genes: CA264_14770 or CA264_17735

110. Phosphatidylethanolamine transport via ABC system (n-C18:0, periplasm)
   ATP [cytosol] + H2O [cytosol] + Phosphatidylethanolamine (dioctadecanoyl, n-C18:0) [cytosol] -> ADP [cytosol] + H+ [cytosol] + Phosphatidylethanolamine (dioctadecanoyl, n-C18:0) [periplasm] + Phosphate [cytosol]
   Genes: CA264_14770 or CA264_17735

111. Phosphatidylethanolamine transport via ABC system (n-C18:1, periplasm)
   ATP [cytosol] + H2O [cytosol] + Phosphatidylethanolamine (dioctadec-11-enoyl, n-C18:1) [cytosol] -> ADP [cytosol] + H+ [cytosol] + Phosphatidylethanolamine (dioctadec-11-enoyl, n-C18:1) [periplasm] + Phosphate [cytosol]
   Genes: CA264_14770 or CA264_17735

112. Phosphatidylglycerol transport via ABC system (n-C12:0, periplasm)
   ATP [cytosol] + H2O [cytosol] + Phosphatidylglycerol (didodecanoyl, n-C12:0) [cytosol] -> ADP [cytosol] + H+ [cytosol] + Phosphatidylglycerol (didodecanoyl, n-C12:0) [periplasm] + Phosphate [cytosol]
   Genes: CA264_14770 or CA264_17735

113. Phosphatidylglycerol transport via ABC system (n-C14:0, periplasm)
   ATP [cytosol] + H2O [cytosol] + Phosphatidylglycerol (ditetradecanoyl, n-C14:0) [cytosol] -> ADP [cytosol] + H+ [cytosol] + Phosphatidylglycerol (ditetradecanoyl, n-C14:0) [periplasm] + Phosphate [cytosol]
   Genes: CA264_14770 or CA264_17735

114. Phosphatidylglycerol transport via ABC system (n-C14:1, periplasm)
   ATP [cytosol] + H2O [cytosol] + Phosphatidylglycerol (ditetradec-7-enoyl, n-C14:1) [cytosol] -> ADP [cytosol] + H+ [cytosol] + Phosphatidylglycerol (ditetradec-7-enoyl, n-C14:1) [periplasm] + Phosphate [cytosol]
   Genes: CA264_14770 or CA264_17735

115. Phosphatidylglycerol transport via ABC system (n-C16:0, periplasm)
   ATP [cytosol] + H2O [cytosol] + Phosphatidylglycerol (dihexadecanoyl, n-C16:0) [cytosol] -> ADP [cytosol] + H+ [cytosol] + Phosphatidylglycerol (dihexadecanoyl, n-C16:0) [periplasm] + Phosphate [cytosol]
   Genes: CA264_14770 or CA264_17735

116. Phosphatidylglycerol transport via ABC system (n-C16:1, periplasm)
   ATP [cytosol] + H2O [cytosol] + Phosphatidylglycerol (dihexadec-9-enoyl, n-C16:1) [cytosol] -> ADP [cytosol] + H+ [cytosol] + Phosphatidylglycerol (dihexadec-9-enoyl, n-C16:1) [periplasm] + Phosphate [cytosol]
   Genes: CA264_14770 or CA264_17735

117. Phosphatidylglycerol transport via ABC system (n-C18:0, periplasm)
   ATP [cytosol] + H2O [cytosol] + Phosphatidylglycerol (dioctadecanoyl, n-C18:0) [cytosol] -> ADP [cytosol] + H+ [cytosol] + Phosphatidylglycerol (dioctadecanoyl, n-C18:0) [periplasm] + Phosphate [cytosol]
   Genes: CA264_14770 or CA264_17735

118. Phosphatidylglycerol transport via ABC system (n-C18:1, periplasm)
   ATP [cytosol] + H2O [cytosol] + Phosphatidylglycerol (dioctadec-11-enoyl, n-C18:1) [cytosol] -> ADP [cytosol] + H+ [cytosol] + Phosphatidylglycerol (dioctadec-11-enoyl, n-C18:1) [periplasm] + Phosphate [cytosol]
   Genes: CA264_14770 or CA264_17735

119. Phosphatidylglycerophosphate transport via ABC system (n-C12:0, periplasm)
   ATP [cytosol] + H2O [cytosol] + Phosphatidylglycerophosphate (didodecanoyl, n-C12:0) [cytosol] -> ADP [cytosol] + H+ [cytosol] + Phosphatidylglycerophosphate (didodecanoyl, n-C12:0) [periplasm] + Phosphate [cytosol]
   Genes: CA264_14770 or CA264_17735

120. Phosphatidylglycerophosphate transport via ABC system (n-C14:0, periplasm)
   ATP [cytosol] + H2O [cytosol] + Phosphatidylglycerophosphate (ditetradecanoyl, n-C14:0) [cytosol] -> ADP [cytosol] + H+ [cytosol] + Phosphatidylglycerophosphate (ditetradecanoyl, n-C14:0) [periplasm] + Phosphate [cytosol]
   Genes: CA264_14770 or CA264_17735

121. Phosphatidylglycerophosphate transport via ABC system (n-C14:1, periplasm)
   ATP [cytosol] + H2O [cytosol] + Phosphatidylglycerophosphate (ditetradec-7-enoyl, n-C14:1) [cytosol] -> ADP [cytosol] + H+ [cytosol] + Phosphatidylglycerophosphate (ditetradec-7-enoyl, n-C14:1) [periplasm] + Phosphate [cytosol]
   Genes: CA264_14770 or CA264_17735

122. Phosphatidylglycerophosphate transport via ABC system (n-C16:0, periplasm)
   ATP [cytosol] + H2O [cytosol] + Phosphatidylglycerophosphate (dihexadecanoyl, n-C16:0) [cytosol] -> ADP [cytosol] + H+ [cytosol] + Phosphatidylglycerophosphate (dihexadecanoyl, n-C16:0) [periplasm] + Phosphate [cytosol]
   Genes: CA264_14770 or CA264_17735

123. Phosphatidylglycerophosphate transport via ABC system (n-C16:1, periplasm)
   ATP [cytosol] + H2O [cytosol] + Phosphatidylglycerophosphate (dihexadec-9-enoyl, n-C16:1) [cytosol] -> ADP [cytosol] + H+ [cytosol] + Phosphatidylglycerophosphate (dihexadec-9-enoyl, n-C16:1) [periplasm] + Phosphate [cytosol]
   Genes: CA264_14770 or CA264_17735

124. Phosphatidylglycerophosphate transport via ABC system (n-C18:0, periplasm)
   ATP [cytosol] + H2O [cytosol] + Phosphatidylglycerophosphate (dioctadecanoyl, n-C18:0) [cytosol] -> ADP [cytosol] + H+ [cytosol] + Phosphatidylglycerophosphate (dioctadecanoyl, n-C18:0) [periplasm] + Phosphate [cytosol]
   Genes: CA264_14770 or CA264_17735

125. Phosphatidylglycerophosphate transport via ABC system (n-C18:1, periplasm)
   ATP [cytosol] + H2O [cytosol] + Phosphatidylglycerophosphate (dioctadec-11-enoyl, n-C18:1) [cytosol] -> ADP [cytosol] + H+ [cytosol] + Phosphatidylglycerophosphate (dioctadec-11-enoyl, n-C18:1) [periplasm] + Phosphate [cytosol]
   Genes: CA264_14770 or CA264_17735

126. Pantothenate sodium symporter (periplasm)
   Sodium [periplasm] + (R)-Pantothenate [periplasm] -> Sodium [cytosol] + (R)-Pantothenate [cytosol]
   Genes: CA264_06280

127. Propanal transport via channel (periplasm)
   Propanal [cytosol] <-> Propanal [periplasm]

128. Inorganic diphosphatase (one proton translocation) (periplasm), EC 3.6.1.1
   H2O [cytosol] + Diphosphate [cytosol] -> H+ [periplasm] + 2 Phosphate [cytosol]
   Genes: CA264_13390

129. H+/Propionate symporter (periplasm)
   H+ [periplasm] + Propionate (n-C3:0) [periplasm] -> H+ [cytosol] + Propionate (n-C3:0) [cytosol]
   Genes: CA264_00080

130. Na+/Propionate symporter (periplasm)
   Sodium [periplasm] + Propionate (n-C3:0) [periplasm] -> Sodium [cytosol] + Propionate (n-C3:0) [cytosol]
   Genes: CA264_00080

131. L-Prolinylglycine (Pro-Gly) transport via ABC system (periplasm)
   ATP [cytosol] + H2O [cytosol] + L-Prolinylglycine [periplasm] -> ADP [cytosol] + H+ [cytosol] + Phosphate [cytosol] + L-Prolinylglycine [cytosol]
   Genes: CA264_04295

132. L-proline transport via ABC system (periplasm)
   ATP [cytosol] + H2O [cytosol] + L-Proline [periplasm] -> ADP [cytosol] + H+ [cytosol] + Phosphate [cytosol] + L-Proline [cytosol]
   Genes: CA264_08100

133. Putrescine transport via ABC system (periplasm), EC 3.6.3.31
   ATP [cytosol] + H2O [cytosol] + Putrescine [periplasm] -> ADP [cytosol] + H+ [cytosol] + Phosphate [cytosol] + Putrescine [cytosol]
   Genes: CA264_08505

134. Pyruvate reversible transport via proton symport (periplasm)
   H+ [periplasm] + Pyruvate [periplasm] -> H+ [cytosol] + Pyruvate [cytosol]
   Genes: CA264_00080

135. Pyruvate transport via sodium symport
   Sodium [periplasm] + Pyruvate [periplasm] -> Sodium [cytosol] + Pyruvate [cytosol]
   Genes: CA264_00080

136. P methyltoluene passive diffusion
   P-methyltoluene [periplasm] -> P-methyltoluene [cytosol]

137. R 3 Hydroxy acid transport diffusion C101   periplasm
   3 Hydroxy 4Z decenic acid [periplasm] <-> 3 Hydroxy 4Z decenic acid [cytosol]

138. R 3 Hydroxy acid transport diffusion C141   periplasm
   3 hydroxy cis myristol 7 en [periplasm] <-> 3 hydroxy cis myristol 7 en [cytosol]

139. R 3 Hydroxy acid transport diffusion C142   periplasm
   3 hydroxy 5Z 8Z tetradecedienic acid [periplasm] <-> 3 hydroxy 5Z 8Z tetradecedienic acid [cytosol]

140. R 3 Hydroxy acid transport diffusion C90   periplasm
   3 hydroxynonanoic acid [periplasm] <-> 3 hydroxynonanoic acid [cytosol]

141. D-ribose transport via ABC system (periplasm), EC 3.6.3.17
   ATP [cytosol] + H2O [cytosol] + D-Ribose [periplasm] -> ADP [cytosol] + H+ [cytosol] + Phosphate [cytosol] + D-Ribose [cytosol]
   Genes: CA264_13975

142. Salmochelin S4 transport via ABC system periplasm
   ATP [cytosol] + H2O [cytosol] + Salmochelin-S4 [cytosol] -> ADP [cytosol] + H+ [cytosol] + Phosphate [cytosol] + Salmochelin-S4 [periplasm]
   Genes: CA264_18920

143. Salmochelin SX facilitated transport periplasm
   Salmochelin-SX [periplasm] <-> Salmochelin-SX [cytosol]

144. Sulfate transport via sodium symport
   Sodium [periplasm] + Sulfate [periplasm] -> Sodium [cytosol] + Sulfate [cytosol]
   Genes: CA264_17380

145. Sulfoacetate transport via ABC system (periplasm)
   ATP [cytosol] + H2O [cytosol] + Sulfoacetate [periplasm] -> ADP [cytosol] + H+ [cytosol] + Phosphate [cytosol] + Sulfoacetate [cytosol]
   Genes: CA264_08505

146. D Tagatose transport via PEPPyr PTS periplasm
   Phosphoenolpyruvate [cytosol] + D-Tagatose [periplasm] -> Pyruvate [cytosol] + D-Tagatose-1-phosphate [cytosol]

147. Taurine transport via ABC system (periplasm), EC 3.6.3.36
   ATP [cytosol] + H2O [cytosol] + Taurine [periplasm] -> ADP [cytosol] + H+ [cytosol] + Phosphate [cytosol] + Taurine [cytosol]

148. Thiocyanate transport via diffusion  periplasm to periplasm
   Thiocyanate [periplasm] <-> Thiocyanate [cytosol]
   Genes: none (spontaneous)

149. Trinitrotoluene transport via diffusion  periplasm to cytosol  irreversible
   2 4 6 Trinitrotoluene [periplasm] -> 2 4 6 Trinitrotoluene [cytosol]

150. Tetracycline transport
   H+ [periplasm] + Tetracycline [periplasm] -> H+ [cytosol] + Tetracycline [cytosol]

151. L-valine transport out via proton antiport (periplasm)
   H+ [periplasm] + L-Valine [cytosol] -> H+ [cytosol] + L-Valine [periplasm]

152. D-xylose transport in via proton symport (periplasm)
   H+ [periplasm] + D-Xylose [periplasm] -> H+ [cytosol] + D-Xylose [cytosol]
   Genes: CA264_14005

153. Autoinducer-2 ABC transporter
   ATP [cytosol] + H2O [cytosol] + (2R,4S)-2-methyl-2,3,3,4-tetrahydroxytetrahydrofuran [periplasm] -> ADP [cytosol] + H+ [cytosol] + (2R,4S)-2-methyl-2,3,3,4-tetrahydroxytetrahydrofuran [cytosol] + Phosphate [cytosol]

154. Quorum signal AI-2 exporter
   (2R,4S)-2-methyl-2,3,3,4-tetrahydroxytetrahydrofuran [cytosol] -> (2R,4S)-2-methyl-2,3,3,4-tetrahydroxytetrahydrofuran [periplasm]
   Genes: CA264_06045

155. Arsenate reversible transport via symport (periplasm)
   Arsenate [periplasm] + H+ [periplasm] -> Arsenate [cytosol] + H+ [cytosol]

156. Arsenate transporter via sodium antiport (periplasm)
   Arsenate [cytosol] + Sodium [periplasm] -> Arsenate [periplasm] + Sodium [cytosol]
   Genes: CA264_07320

157. Cadmium (Cd+2) transport out via proton antiport (periplasm)
   Cadmium [cytosol] + H+ [periplasm] + Potassium [periplasm] -> Cadmium [periplasm] + H+ [cytosol] + Potassium [cytosol]
   Genes: CA264_21135 or (CA264_03240 and CA264_21265 and CA264_21270) or (CA264_03685 and CA264_05635 and CA264_20170)

158. Ammonium transport out via K+ antiport (periplasm)
   Potassium [cytosol] + Ammonium [periplasm] -> Potassium [periplasm] + Ammonium [cytosol]
   Genes: CA264_09145

159. Cobalt transport out via proton antiporter (periplasm)
   Co2+ [cytosol] + H+ [periplasm] + Potassium [periplasm] -> Co2+ [periplasm] + H+ [cytosol] + Potassium [cytosol]
   Genes: CA264_21135 or (CA264_03240 and CA264_21265 and CA264_21270) or (CA264_03685 and CA264_05635 and CA264_20170)

160. Iron(II) transport out via antiport (periplasm)
   Fe2+ [cytosol] + H+ [periplasm] + Potassium [periplasm] -> Fe2+ [periplasm] + H+ [cytosol] + Potassium [cytosol]
   Genes: (CA264_03240 and CA264_21265 and CA264_21270) or (CA264_03685 and CA264_05635 and CA264_20170)

161. Iron (II) transport via ABC system (GTP) (periplasm)
   Fe2+ [periplasm] + GTP [cytosol] + H2O [cytosol] -> Fe2+ [cytosol] + GDP [cytosol] + H+ [cytosol] + Phosphate [cytosol]
   Genes: CA264_07495 or CA264_15120

162. H+/K+ gastric/non-gastric P-ATPase and ABC ATPase (periplasm), EC 3.6.3.10, 3.6.3.12
   ATP [cytosol] + H2O [cytosol] + Potassium [periplasm] -> ADP [cytosol] + H+ [periplasm] + Potassium [cytosol] + Phosphate [cytosol]
   Genes: CA264_09485

163. Nickel transport out via antiport (periplasm)
   H+ [periplasm] + Potassium [periplasm] + Nickel [cytosol] -> H+ [cytosol] + Potassium [cytosol] + Nickel [periplasm]
   Genes: CA264_21135 or (CA264_03240 and CA264_21265 and CA264_21270) or (CA264_03685 and CA264_05635 and CA264_20170)

164. Zinc transport out via antiport (periplasm)
   H+ [periplasm] + Potassium [periplasm] + Zinc [cytosol] -> H+ [cytosol] + Potassium [cytosol] + Zinc [periplasm]
   Genes: CA264_21135 or (CA264_03240 and CA264_21265 and CA264_21270) or (CA264_03685 and CA264_05635 and CA264_20170)

165. Choline transport via ABC system (periplasm)
   ATP [cytosol] + Choline [periplasm] + H2O [cytosol] -> ADP [cytosol] + Choline [cytosol] + H+ [cytosol] + Phosphate [cytosol]
   Genes: CA264_04500

166. Choline transport via proton antiport (periplasm)
   Choline [cytosol] + H+ [periplasm] -> Choline [periplasm] + H+ [cytosol]
   Genes: CA264_20035

167. Choline  sodium cotransport
   Choline [periplasm] + Sodium [periplasm] -> Choline [cytosol] + Sodium [cytosol]
   Genes: CA264_04040

168. D-carnitine transport via ABC system (periplasm)
   ATP [cytosol] + D-Carnitine [periplasm] + H2O [cytosol] -> ADP [cytosol] + D-Carnitine [cytosol] + H+ [cytosol] + Phosphate [cytosol]
   Genes: CA264_08100

169. L-carnitine/D-carnitine antiporter (periplasm)
   D-Carnitine [cytosol] + L-Carnitine [periplasm] -> D-Carnitine [periplasm] + L-Carnitine [cytosol]

170. Chromate transport via ABC system (periplasm)
   ATP [cytosol] + Chromate [periplasm] + H2O [cytosol] -> ADP [cytosol] + Chromate [cytosol] + H+ [cytosol] + Phosphate [cytosol]

171. Chromate transport out via proton antiport (cytoplasm to periplasm)
   Chromate [cytosol] + H+ [periplasm] -> Chromate [periplasm] + H+ [cytosol]
   Genes: CA264_17925

172. Formate transport via proton symport (uptake only, periplasm)
   Formate [periplasm] + H+ [periplasm] -> Formate [cytosol] + H+ [cytosol]
   Genes: CA264_20810

173. Formate transport via diffusion (cytoplasm to periplasm)
   Formate [cytosol] -> Formate [periplasm]

174. Glycine betaine transport via ABC system (periplasm)
   ATP [cytosol] + Glycine betaine [periplasm] + H2O [cytosol] -> ADP [cytosol] + Glycine betaine [cytosol] + H+ [cytosol] + Phosphate [cytosol]
   Genes: CA264_04500 or CA264_08100

175. Glycine betaine transport via proton antiport (periplasm)
   Glycine betaine [cytosol] + H+ [periplasm] -> Glycine betaine [periplasm] + H+ [cytosol]
   Genes: CA264_20035

176. Betaine transport  sodium symport
   Glycine betaine [periplasm] + Sodium [periplasm] -> Glycine betaine [cytosol] + Sodium [cytosol]
   Genes: CA264_04040

177. Glutathione export via ABC system (cytoplasm to periplasm)
   ATP [cytosol] + Reduced glutathione [cytosol] + H2O [cytosol] -> ADP [cytosol] + Reduced glutathione [periplasm] + H+ [cytosol] + Phosphate [cytosol]
   Genes: CA264_17735 or CA264_18920

178. Reduced glutathione via ABC system (periplasm)
   ATP [cytosol] + Reduced glutathione [periplasm] + H2O [cytosol] -> ADP [cytosol] + Reduced glutathione [cytosol] + H+ [cytosol] + Phosphate [cytosol]
   Genes: CA264_04295 and CA264_17345

179. L-lysine transport via ABC system (periplasm), EC 3.6.3.21
   ATP [cytosol] + H2O [cytosol] + L-Lysine [periplasm] -> ADP [cytosol] + H+ [cytosol] + L-Lysine [cytosol] + Phosphate [cytosol]
   Genes: CA264_04395

180. L-lysine transport out via proton antiport (cytoplasm to periplasm)
   H+ [periplasm] + L-Lysine [cytosol] -> H+ [cytosol] + L-Lysine [periplasm]

181. L-methionine transport via ABC system (periplasm)
   ATP [cytosol] + H2O [cytosol] + L-Methionine [periplasm] -> ADP [cytosol] + H+ [cytosol] + L-Methionine [cytosol] + Phosphate [cytosol]
   Genes: CA264_04395 or CA264_08100

182. L-methionine tranport out via proton antiport (periplasm)
   H+ [periplasm] + L-Methionine [cytosol] -> H+ [cytosol] + L-Methionine [periplasm]

183. Protoheme transport via ABC system  periplasm to cytosol
   ATP [cytosol] + H2O [cytosol] + Protoheme [periplasm] -> ADP [cytosol] + H+ [cytosol] + Protoheme [cytosol] + Phosphate [cytosol]
   Genes: CA264_01390

184. Protoheme transport via ABC system (periplasm), EC 3.6.3.41
   ATP [cytosol] + H2O [cytosol] + Protoheme [cytosol] -> ADP [cytosol] + H+ [cytosol] + Protoheme [periplasm] + Phosphate [cytosol]
   Genes: CA264_18715